# Peroxisome - Staphylococcus aureus subsp. aureus CN1 (CA-MRSA)
KEGG pathway saun04146
Organism: Staphylococcus aureus subsp. aureus CN1 (CA-MRSA) (Prokaryotes > Bacteria > Bacilli > Staphylococcus)
Projected from a reference pathway through KEGG orthologs, so not all of it need apply to this organism.
Class: Cellular Processes > Transport and catabolism

Peroxisomes are essential organelles that play a key role in redox signalling and lipid homeostasis. They contribute to many crucial metabolic processes such as fatty acid oxidation, biosynthesis of ether lipids and free radical detoxification. The biogenesis of peroxisomes starts with the early peroxins PEX3, PEX16 and PEX19 and proceeds via several steps. The import of membrane proteins into peroxisomes needs PEX19 for recognition, targeting and insertion via docking at PEX3. Matrix proteins in the cytosol are recognized by peroxisomal targeting signals (PTS) and transported to the docking complex at the peroxisomal membrane. Peroxisomes' deficiencies lead to severe and often fatal inherited peroxisomal disorders (PD). PDs are usually classified in two groups. The first group is disorders of peroxisome biogenesis which include Zellweger syndrome, and the second group is single peroxisomal enzyme deficiencies.

[Genes]
- SAKOR_00209: Long-chain-fatty-acid--CoA ligase [K01897; EC 6.2.1.3]
- SAKOR_00581: Mevalonate kinase [K00869; EC 2.7.1.36]
- SAKOR_01635: Isocitrate dehydrogenase [NADP] [K00031; EC 1.1.1.42]
- SAKOR_01270: Catalase [K03781; EC 1.11.1.6]
- SAKOR_00109: Superoxide dismutase [K04564; EC 1.15.1.1]
- SAKOR_01500: Superoxide dismutase [K04564; EC 1.15.1.1]
